Path2Models BMID000000142579: Polyketide sugar unit biosynthesis
Organism: Taylorella asinigenitalis 14/45
2 reactions and 2 genes.
The model assigns no subsystems; reactions are grouped by the KEGG pathway of their KEGG reaction, so a group may be only a fragment of its pathway. Arrows are two-way because the pipeline did not curate directions.

1. dTDP-6-deoxy-L-talose:NADP+ 4-oxidoreductase, EC 1.1.1.133, 1.1.1.134
   H(+) + dTDP-4-dehydro-6-deoxy-L-mannose(2-) + NADPH <-> NADP(+) + dTDP-6-deoxy-beta-L-mannose  (intracellular)
   Genes: KUM_1207

2. dTDPglucose 4,6-hydro-lyase, EC 4.2.1.46
   H2O + dTDP-4-dehydro-6-deoxy-alpha-D-glucose <-> dTDP-alpha-D-glucose  (intracellular)
   Genes: KUM_0969